Organism: Homo sapiens
Category: Metabolic

Description
A triglyceride (TG, triacylglycerol, TAG, or triacylglyceride) is an ester derived from glycerol and three fatty acids. Triglycerides are the main constituents of body fat in humans and other animals, as well as vegetable fat. They are also present in the blood to enable the bidirectional transference of adipose fat and blood glucose from the liver, and are a major component of human skin oils. (Wikipedia) De novo biosynthesis of triglycerides is also known as the phosphatidic acid pathway, and it is mainly associated with the liver and adipose tissue. All membrane-localized enzymes are coloured dark green in the image. First, dihydroxyacetone phosphate (or glycerone phosphate) from glycolysis is used by the cytosolic enzyme glycerol-3-phosphate dehydrogenase [NAD(+)] to synthesize sn-glycerol 3-phosphate. Second, the mitochondrial outer membrane enzyme glycerol-3-phosphate acyltransferase esterifies an acyl-group to the sn-1 position of sn-glycerol 3-phosphate to form 1-acyl-sn-glycerol 3-phosphate (lysophosphatidic acid or LPA). The next three steps are localized to the endoplasmic reticulum membrane. The enzyme 1-acyl-sn-glycerol-3-phosphate acyltransferase converts LPA into phosphatidic acid (1,2-diacyl-sn-glycerol 3-phosphate) by esterifying an acyl-group to the sn-2 position of the glycerol backbone. Next, magnesium-dependent phosphatidate phosphatase catalyzes the conversion of phosphatidic acid into diacylglycerol. Last, the enzyme diacylglycerol O-acyltransferase synthesizes triacylglycerol from diacylglycerol and a fatty acyl-CoA.

Steps
1. NADH + Dihydroxyacetone phosphate + Hydrogen Ion => NAD + Glycerol 3-phosphate; catalysed by Glycerol-3-phosphate dehydrogenase [NAD(+)], cytoplasmic (GPD1)
2. Isoheneicosanoyl-CoA + Glycerol 3-phosphate => Coenzyme A + LPA(i-21:0/0:0); catalysed by Glycerol-3-phosphate acyltransferase 1, mitochondrial (GPAM)
3. Stearoyl-CoA + LPA(i-21:0/0:0) => Coenzyme A + PA(i-21:0/18:0); catalysed by 1-acyl-sn-glycerol-3-phosphate acyltransferase alpha (AGPAT1)
4. Water + PA(i-21:0/18:0) => DG(i-21:0/18:0/0:0) + Phosphate; catalysed by Phosphatidate phosphatase LPIN1 (LPIN1)
5. DG(i-21:0/18:0/0:0) + Anteisopentacosanoyl-CoA => Coenzyme A + TG(i-21:0/18:0/a-25:0); catalysed by Diacylglycerol O-acyltransferase 1 (DGAT1)

Linked pathways
Glycolysis via Dihydroxyacetone phosphate

Proteins
Glycerol-3-phosphate acyltransferase 1, mitochondrial (GPAM, Q9HCL2); Glycerol-3-phosphate dehydrogenase [NAD(+)], cytoplasmic (GPD1, P21695); 1-acyl-sn-glycerol-3-phosphate acyltransferase alpha (AGPAT1, Q99943); Diacylglycerol O-acyltransferase 1 (DGAT1, O75907); Phosphatidate phosphatase LPIN1 (LPIN1, Q14693)

Metabolites
Anteisopentacosanoyl-CoA; Coenzyme A; DG(i-21:0/18:0/0:0); Dihydroxyacetone phosphate; Glycerol 3-phosphate; Hydrogen Ion; Isoheneicosanoyl-CoA; LPA(i-21:0/0:0); NAD; NADH; PA(i-21:0/18:0); Phosphate; Stearoyl-CoA; TG(i-21:0/18:0/a-25:0); Water

References
PMID 18238778, PMID 21873652, PMID 16214399, PMID 8944226, PMID 24549054, PMID 7772607, PMID 14702039, PMID 17974005

Pathway: De Novo Triacylglycerol Biosynthesis TG(i-21:0/18:0/a-25:0) (SMP0040928, PW041832)